AGORA2 Campylobacter coli 1891, a genome-scale metabolic model of Campylobacter coli 1891: subsystems with one or two reactions

- 2-Hydroxymuconate ⇌ 4-Oxalocrotonate in the cytosol. 4-oxalocrotonate tautomerase (EC 5.3.2.6), encoded by CCO54_RS05280.
- 2-Carboxy-2,5-dihydro-5-oxofuran-2-acetate + H+ → 5-Oxo-4,5-dihydrofuran-2-acetate + CO2 in the cytosol. 4-carboxymuconolactone decarboxylase (EC 4.1.1.44), encoded by trpC.
Subsystem: Benzoate degradation

- 4-hydroxybenzoate + H+ ⇌ CO2 + Phenol in the cytosol. 4 hydroxybenzoate carboxy lyase phenol forming, encoded by WP_002790132.1 or FOC43_RS03415 or CCO54_RS05685.
- Benzamide + H2O → benzoate + Ammonium in the cytosol. Acylamide aminohydrolase (EC 3.5.1.4), encoded by CCO54_RS03830 or CCO54_RS02855.
Subsystem: Aminobenzoate degradation

- Apigenin 7-O-beta-D-glucoside + UDP-apiose ⇌ Apigenin 7-O-[beta-D-apiosyl-(1->2)-beta-D-glucoside] + H+ + UDP in the cytosol. UDP-apiose:apigenin 7-O-beta-D-glucoside 2-O-beta-D-apiofuranosyltransferase, encoded by CCO54_RS01900.
Subsystem: Plant polysaccharide degradation

- Acetyl-CoA + cortisol ⇌ CoA + Hydrocortisone acetate in the cytosol. Acetyl-CoA:cortisol O-acetyltransferase, encoded by cysE.
Subsystem: Steroid metabolism

- acyl carrier protein + Acetyl-CoA ⇌ Acetyl-ACP + CoA in the cytosol. Acetyl Coenzyme A Acp Transacylase (EC 2.3.1.38), encoded by CCO54_RS02265 and (CCO54_RS04975 or CCO54_RS04855).
- O2 + Palmitoyl-CoA (n-C16:0CoA) + All-trans-Retinol → Retinyl Palmitate + CoA + H2O in the cytosol. Palmitoyl-CoA:retinol O-acyltransferase, encoded by WP_002789906.1 or CCO54_RS07555.
Subsystem: Fatty acid oxidation

- Adenine + 5-Phospho-alpha-D-ribose 1-diphosphate → AMP + Diphosphate in the cytosol. Adenine Phosphoribosyltransferase (EC 2.4.2.7, 2.4.2.8), encoded by CCO54_RS03250 or apt.
- 5-Phospho-alpha-D-ribose 1-diphosphate + uracil → Diphosphate + UMP in the cytosol. uracil phosphoribosyltransferase (EC 2.4.2.9), encoded by unknown gene and (CCO54_RS04925 or WP_002777621.1).
Subsystem: Nucleotide salvage pathway

- O-Acetyl-L-serine + trans-Zeatin ⇌ Acetate + H+ + Lupinate in the cytosol. O-Acetyl-L-serine acetate-lyase (adding N6-substituted adenine), encoded by FOC43_RS04040.
Subsystem: Zeatin biosynthesis

- Benzamide [extracellular space] ⇌ Benzamide [periplasm]. Benzamide diffusion extracellular to periplasm, no gene assigned.
Subsystem: Transport, extracellular

- (3S)-Citryl-CoA ⇌ Acetyl-CoA + H+ + Oxaloacetate in the cytosol. (3S)-citryl-CoA oxaloacetate-lyase (acetyl-CoA-forming), encoded by mltG.
Subsystem: C5-branched dibasic acid metabolism

- 4-Methylmuconolactone ⇌ 3-Methylmuconolactone in the cytosol. 4-Carboxymethyl-4-methylbut-2-en-1,4-olide methylmutase, encoded by purE.
Subsystem: Toluene degradation

- D-Galactarate → 5-Dehydro-4-deoxy-D-glucarate + H2O in the cytosol. galactarate dehydratase (EC 4.2.1.42), encoded by CCO54_RS04690 or WP_002804678.1.
- L-gulono-1,4-lactone + H2O ⇌ L-gulonate + H+ in the cytosol. L-Gulono-1,4-lactone lactonohydrolase, encoded by WP_002799797.1.
Subsystem: Ascorbate and aldarate metabolism

- L-Glutamyl-tRNA(Glu) + H+ + NADPH → L-Glutamate 1-semialdehyde + NADP+ + tRNA (Glu) in the cytosol. glutamyl-tRNA reductase (EC 1.2.1.70), encoded by hemA or CCO54_RS07020.
- ATP + L-glutamate + tRNA (Glu) → AMP + L-Glutamyl-tRNA(Glu) + Diphosphate in the cytosol. Glutamyl-tRNA synthetase (EC 6.1.1.17), encoded by CCO54_RS04915.
Subsystem: tRNA Charging

- ATP + cis-Geranyl-CoA + Bicarbonate ⇌ ADP + H+ + Isohexenyl-glutaconyl-CoA + phosphate in the cytosol. geranoyl-CoA:carbon-dioxide ligase (ADP-forming), encoded by CCO54_RS00635.
- H2O + NAD+ + trans-Citral ⇌ Geranic acid + 2 H+ + NADH in the cytosol. geranial:NAD+ oxidoreductase, encoded by CCO54_RS00920 or WP_002804984.1.
Subsystem: Geraniol degradation

- L-cysteate(1-) + H+ → CO2 + Taurine in the cytosol. 3-Sulfoalanine Carboxy-Lyase (EC 4.1.1.15, 4.1.1.29), encoded by CCO54_RS02710 or speA.
- L-arginine + Taurine ⇌ Ornithine + Taurocyamine in the cytosol. L-arginine:taurine amidinotransferase, encoded by CCO54_RS05365 or FOC43_RS06105.
Subsystem: Taurine and hypotaurine metabolism

- Protein serine ⇌ [Protein]-D-serine in the cytosol. [Protein]-L-serine epimerase, encoded by murI or CCO54_RS04650.
- ATP + Protein histidine → ADP + H+ + Protein N-pros-phosphohistidine in the cytosol. ATP:protein-L-histidine N(pi)-phosphotransferase, encoded by FOC43_RS04170 or CCO54_RS07560.
Subsystem: Histone phosphorylation

- cis-2-Methyl-5-isopropylhexa-2,5-dienal + H2O + NAD+ ⇌ cis-2-Methyl-5-isopropylhexa-2,5-dienoic acid + 2 H+ + NADH in the cytosol. cis-2-Methyl-5-isopropylhexa-2,5-dienal dehydrogenase, encoded by CCO54_RS00920 or WP_002804984.1.
- H2O + NAD+ + trans-2-Methyl-5-isopropylhexa-2,5-dienal ⇌ 2 H+ + NADH + trans-2-Methyl-5-isopropylhexa-2,5-dienoic acid in the cytosol. trans-2-Methyl-5-isopropylhexa-2,5-dienal dehydrogenase, encoded by CCO54_RS00920 or WP_002804984.1.
Subsystem: Limonene and pinene degradation

- 2-Methylnaphthalene + Fumarate → Naphthyl-2-methyl-succinic acid in the cytosol. Spore photoproduct lyase (EC 4.1.99.-), encoded by FOC43_RS01160.
Subsystem: Naphthalene degradation

- H2O + Diphosphate → H+ + 2 phosphate in the cytosol. Inorganic Diphosphatase (EC 3.6.1.1), encoded by CCO54_RS07350 or WP_002799870.1.
Subsystem: Oxidative phosphorylation

- H2O + Sedoheptulose 1,7-bisphosphate → phosphate + Sedoheptulose 7-phosphate in the cytosol. Sedoheptulose 1,7-bisphosphate 1-phosphohydrolase, encoded by CCO54_RS02690.
Subsystem: Carbon fixation in photosynthetic organisms

- 2 Sucrose ⇌ 1F-beta-D-Fructosylsucrose + D-glucose in the cytosol. Sucrose:sucrose 1F-beta-D-fructosyltransferase, encoded by FOC43_RS06360 or CCO54_RS06150 or FOC43_RS00735.
Subsystem: Starch and sucrose metabolism

- S-Adenosyl-L-methionine + Phospholipid olefinic fatty acid ⇌ S-Adenosyl-L-homocysteine + H+ + Phospholipid methylene fatty acid in the cytosol. S-Adenosyl-L-methionine:unsaturated-phospholipid methyltransferase, encoded by CCO54_RS05005.
Subsystem: Isoquinoline alkaloid biosynthesis

- ATP + H2O + Selenide → AMP + phosphate + Selenophosphate in the cytosol. Selenophosphate Synthase (EC 2.7.9.3), encoded by CCO54_RS06485.
Subsystem: Selenoamino acid metabolism

- NAD+ + 5beta-cholestane-3alpha,7alpha,26-triol ⇌ H+ + NADH + 3alpha,7alpha-dihydroxy-5beta-cholestan-26-al in the cytosol. Alcohol Dehydrogenase Bile Acid Biosynthesis, encoded by WP_002805714.1 or CCO54_RS06420.
Subsystem: Bile acid synthesis